Shewanella frigidimarina NCIMB 400 (ModelSEED/ProjectNotebooks): Lipopolysaccharide biosynthesis
Organism: Shewanella frigidimarina NCIMB 400
18 reactions and 16 genes.
The model file names no subsystems; reactions are grouped by the subsystem or pathway that their identifiers have in BiGG, VMH, KEGG or MetaCyc, so a group may be only a fragment of its pathway.

reaction | equation | compartment | EC | gene rule | PMID
2-Dehydro-3-deoxy-D-octonate-8-phosphate | Phosphoenolpyruvate + H2O + D-Arabinose5-phosphate => Phosphate + 3-Deoxy-D-manno-octulosonate8-phosphate + H+ | cytosol | 2.5.1.55, 4.1.2.16 | peg_692 | -
3-Deoxy-D-manno-octulosonate-8-phosphate 8-phosphohydrolase | H2O + 3-Deoxy-D-manno-octulosonate8-phosphate => Phosphate + H+ + KDO | cytosol | 3.1.3.45 | peg_3237 | -
CTP:3-deoxy-D-manno-octulosonate cytidylyltransferase | CTP + KDO => CMP-KDO + PPi | cytosol | 2.7.7.38 | peg_1691 | -
3-deoxy-D-manno-octulosonic acid transferase | Lipid IV(A) + CMP-KDO <=> CMP + KDO-lipid IV(A) | cytosol | 2.4.99.12 | peg_3754 | -
3-deoxy-D-manno-octulosonic acid transferase | CMP-KDO + KDO-lipid IV(A) <=> CMP + kdo2-lipid iva | cytosol | 2.4.99.13 | peg_3754 | -
Endotoxin Synthesis (lauroyl transferase) | kdo2-lipid iva + Dodecanoyl-ACP => ACP + Lauroyl-KDO2-lipid IV(A) | cytosol | 2.3.1.-, 2.3.1.241 | peg_3075 | -
Endotoxin Synthesis (myristoyl transferase) | Myristoyl-ACP + Lauroyl-KDO2-lipid IV(A) => ACP + kdo2-lipid a | cytosol | 2.3.1.- | peg_1645 | -
(R)-3-Hydroxytetradecanoly-[acyl-carrier-protein]:UDP-N-acetyl- | HMA + UDP-N-acetylglucosamine => ACP + UDP-3-O-(beta-hydroxymyristoyl)-N-acetylglucosamine | cytosol | 2.3.1.129 | peg_1231 | -
UDP-3-O-acetylglucosamine deacetylase | H2O + UDP-3-O-(beta-hydroxymyristoyl)-N-acetylglucosamine <=> Acetate + UDP-3-O-(beta-hydroxymyristoyl)-D-glucosamine | cytosol | 3.5.1.108 | peg_3618 | -
UDP-3-O-(3-hydroxymyristoyl)glucosamine acyltransferase | HMA + UDP-3-O-(beta-hydroxymyristoyl)-D-glucosamine => ACP + UDP-2,3-bis(3-hydroxytetradecanoyl)glucosamine + H+ | cytosol | 2.3.1.191 | peg_1229 | -
UDP-2,3-bis(3-hydroxytetradecanoyl)glucosamine diphosphatase | H2O + UDP-2,3-bis(3-hydroxytetradecanoyl)glucosamine => Lipid X + UMP | cytosol | 3.6.1.54 | peg_2495 | -
UDP-2,3-bis(3-hydroxytetradecanoyl)-beta-D-glucosamine:2,3-bis-(3- | Lipid X + UDP-2,3-bis(3-hydroxytetradecanoyl)glucosamine <=> UDP + Lipid A disaccharide | cytosol | 2.4.1.182 | peg_1232 | -
ATP:2,3,2',3'-tetrakis(3-hydroxytetradecanoyl)-D-glucosaminyl-beta- | ATP + Lipid A disaccharide <=> Lipid IV(A) + ADP | cytosol | 2.7.1.130 | peg_2299 | -
sedoheptulose 7-phosphate isomerase | Sedoheptulose7-phosphate <=> D-Glycero-D-manno-heptose7-phosphate | cytosol | 5.3.1.28 | peg_372 | -
D-glycero-D-manno-heptose 7-phosphate kinase | D-Glycero-D-manno-heptose7-phosphate + ATP <=> D-Glycero-D-manno-heptose1-7-bisphosphate + ADP | cytosol | 2.7.1.167 | peg_3074 | -
D-glycero-D-manno-heptose 1,7-bisphosphate phosphatase | H2O + D-Glycero-D-manno-heptose1-7-bisphosphate => Phosphate + D-Glycero-D-manno-heptose1-phosphate + H+ | cytosol | 3.1.3.82 | peg_1503 | -
D-glycero-D-manno-hepose 1-phosphate adenyltransferase | ATP + D-Glycero-D-manno-heptose1-phosphate <=> ADP-D-glycero-D-manno-heptose + PPi | cytosol | 2.7.7.70 | peg_3074 | -
ADP-D-glycero-D-manno-heptose 6-epimerase | ADP-D-glycero-D-manno-heptose <=> ADP-L-glycero-D-manno-heptose | cytosol | 5.1.3.20 | peg_3747 | -